Cardiolipin Biosynthesis CL(16:0/20:3(11Z,14Z,17Z)/22:5(4Z,7Z,10Z,13Z,16Z)/22:6(4Z,7Z,10Z,13Z,16Z,19Z)) (SMP0207349)

Organism: Homo sapiens
Category: Metabolite Pathway / Metabolic

Summary
Cardiolipin (CL) is an important component of the inner mitochondrial membrane where it constitutes about 20% of the total lipid composition. It is essential for the optimal function of numerous enzymes that are involved in mitochondrial energy metabolism (Wikipedia). Cardiolipin biosynthesis occurs mainly in the mitochondria, but there also exists an alternative synthesis route for CDP-diacylglycerol that takes place in the endoplasmic reticulum. This second route may supplement this pathway. All membrane-localized enzymes are coloured dark green in the image. First, dihydroxyacetone phosphate (or glycerone phosphate) from glycolysis is used by the cytosolic enzyme glycerol-3-phosphate dehydrogenase [NAD(+)] to synthesize sn-glycerol 3-phosphate. Second, the mitochondrial outer membrane enzyme glycerol-3-phosphate acyltransferase esterifies an acyl-group to the sn-1 position of sn-glycerol 3-phosphate to form 1-acyl-sn-glycerol 3-phosphate (lysophosphatidic acid or LPA). Third, the enzyme 1-acyl-sn-glycerol-3-phosphate acyltransferase converts LPA into phosphatidic acid (PA or 1,2-diacyl-sn-glycerol 3-phosphate) by esterifying an acyl-group to the sn-2 position of the glycerol backbone. PA is then transferred to the inner mitochondrial membrane to continue cardiolipin synthesis. Fourth, magnesium-dependent phosphatidate cytidylyltransferase catalyzes the conversion of PA into CDP-diacylglycerol. Fifth, CDP-diacylglycerol--glycerol-3-phosphate 3-phosphatidyltransferase synthesizes phosphatidylglycerophosphate (PGP). Sixth, phosphatidylglycerophosphatase and protein-tyrosine phosphatase dephosphorylates PGP to form phosphatidylglycerol (PG). Last, cardiolipin synthase catalyzes the synthesis of cardiolipin by transferring a phosphatidyl group from a second CDP-diacylglycerol to PG. It requires a divalent metal cation cofactor.

Reactions among these elements
1. Dihydroxyacetone phosphate + NADH => Glycerol 3-phosphate + NAD; catalyst: Glycerol-3-phosphate dehydrogenase [NAD(+)], cytoplasmic (GPD1)

Proteins
Glycerol-3-phosphate dehydrogenase [NAD(+)], cytoplasmic (GPD1, P21695); 1-Acyl-sn-glycerol-3-phosphate acyltransferase epsilon (AGPAT5, Q9NUQ2); Phosphatidate cytidylyltransferase 2 (CDS2, O95674); CDP-diacylglycerol--glycerol-3-phosphate 3-phosphatidyltransferase, mitochondrial (PGS1, Q32NB8); Phosphatidylglycerophosphatase and protein-tyrosine phosphatase 1 (PTPMT1, Q8WUK0); Cardiolipin synthase (CRLS1, Q9UJA2); Glycerol-3-phosphate acyltransferase

Genes in the diagram
GPAM

Metabolites
CDP-DG(22:5(4Z,7Z,10Z,13Z,16Z)/22:6(4Z,7Z,10Z,13Z,16Z,19Z)); Coenzyme A; Cytidine monophosphate; Cytidine triphosphate; Dihydroxyacetone phosphate; Eicosatrienoyl-CoA; Glycerol 3-phosphate; Hydrogen Ion; LysoPA(16:0/0:0); NAD; NADH; PG(16:0/16:0); Phosphate; Pyrophosphate; Water

References
PMID 16678169, PMID 21173190, PMID 22409430, PMID 16460752, PMID 24549054, PMID 7772607, PMID 14702039, PMID 17974005